Desulfovibrio_8 (cgj-tang/MAMBO_MCMC_run): Reactions with no subsystem (part 2 of 2)
Organism: an organism or community that the file does not name
314 reactions and 194 genes.

155. 6-methyl-heptanoyl-ACP:malonyl-[acyl-carrier-protein] C-acyltransferase (decarboxylating) (rxn05417_c0), EC 2.3.1.0
   H+ + Malonyl-acyl-carrierprotein- + 6-methyl-heptanoyl-ACP → CO2 + ACP + 8-methyl-3-oxo-nonanoyl-ACP  (cytosol_0)
   Genes: (kb|g.3574.peg.2288) and ((kb|g.3574.peg.246) or (kb|g.3574.peg.2592))

156. 8-methyl-3-oxo-nonanoyl-ACP:NADP+ oxidoreductase (rxn05418_c0), EC 1.1.1.0
   NADPH + H+ + 8-methyl-3-oxo-nonanoyl-ACP ⇌ NADP + 8-methyl-3-hydroxy-nonanoyl-ACP  (cytosol_0)
   Genes: kb|g.3574.peg.2491

157. 8-methyl-nonanoyl-ACP:malonyl-[acyl-carrier-protein] C-acyltransferase (decarboxylating) (rxn05421_c0), EC 2.3.1.0
   H+ + Malonyl-acyl-carrierprotein- + 8-methyl-nonanoyl-ACP → CO2 + ACP + 10-methyl-3-oxo-undecanoyl-ACP  (cytosol_0)
   Genes: (kb|g.3574.peg.2288) and ((kb|g.3574.peg.246) or (kb|g.3574.peg.2592))

158. 10-methyl-3-oxo-undecanoyl-ACP:NADP+ oxidoreductase (rxn05422_c0), EC 1.1.1.0
   NADPH + H+ + 10-methyl-3-oxo-undecanoyl-ACP ⇌ NADP + 10-methyl-3-hydroxy-undecanoyl-ACP  (cytosol_0)
   Genes: kb|g.3574.peg.2491

159. 7-methyl-octanoyl-ACP:malonyl-[acyl-carrier-protein] C-acyltransferase (decarboxylating) (rxn05392_c0), EC 2.3.1.0
   H+ + Malonyl-acyl-carrierprotein- + 7-methyl-octanoyl-ACP → CO2 + ACP + 9-methyl-3-oxo-decanoyl-ACP  (cytosol_0)
   Genes: (kb|g.3574.peg.2288) and ((kb|g.3574.peg.246) or (kb|g.3574.peg.2592))

160. 9-methyl-3-oxo-decanoyl-ACP:NADP+ oxidoreductase (rxn05393_c0), EC 1.1.1.0
   NADPH + H+ + 9-methyl-3-oxo-decanoyl-ACP ⇌ NADP + 9-methyl-3-hydroxy-decanoyl-ACP  (cytosol_0)
   Genes: kb|g.3574.peg.2491

161. 9-methyl-3-hydroxy-decanoyl-ACP hydro-lyase (rxn05394_c0), EC 4.2.1.0
   9-methyl-3-hydroxy-decanoyl-ACP → H2O + 9-methyl-trans-dec-2-enoyl-ACP  (cytosol_0)
   Genes: unknown gene

162. 9-methyl-trans-dec-2-enoyl-ACP:NAD+ oxidoreductase (A-specific) (rxn05441_c0), EC 1.3.1.0
   NADH + H+ + 9-methyl-trans-dec-2-enoyl-ACP → NAD + 9-methyl-decanoyl-ACP  (cytosol_0)
   Genes: kb|g.3574.peg.2003

163. 4-methyl-pentanoyl-ACP:malonyl-[acyl-carrier-protein] C-acyltransferase (decarboxylating) (rxn05413_c0), EC 2.3.1.0
   H+ + Malonyl-acyl-carrierprotein- + 4-methyl-pentanoyl-ACP → CO2 + ACP + 6-methyl-3-oxo-heptanoyl-ACP  (cytosol_0)
   Genes: (kb|g.3574.peg.2288) and ((kb|g.3574.peg.246) or (kb|g.3574.peg.2592))

164. 6-methyl-3-oxo-heptanoyl-ACP:NADP+ oxidoreductase (rxn05414_c0), EC 1.1.1.0
   NADPH + H+ + 6-methyl-3-oxo-heptanoyl-ACP ⇌ NADP + 6-methyl-3-hydroxy-heptanoyl-ACP  (cytosol_0)
   Genes: kb|g.3574.peg.2491

165. 5-methyl-hexanoyl-ACP:malonyl-[acyl-carrier-protein] C-acyltransferase (decarboxylating) (rxn05388_c0), EC 2.3.1.0
   H+ + Malonyl-acyl-carrierprotein- + 5-methyl-hexanoyl-ACP → CO2 + ACP + 7-methyl-3-oxo-octanoyl-ACP  (cytosol_0)
   Genes: (kb|g.3574.peg.2288) and ((kb|g.3574.peg.246) or (kb|g.3574.peg.2592))

166. 7-methyl-3-oxo-octanoyl-ACP:NADP+ oxidoreductase (rxn05389_c0), EC 1.1.1.0
   NADPH + H+ + 7-methyl-3-oxo-octanoyl-ACP ⇌ NADP + 7-methyl-3-hydroxy-octanoyl-ACP  (cytosol_0)
   Genes: kb|g.3574.peg.2491

167. 7-methyl-3-hydroxy-octanoyl-ACP hydro-lyase (rxn05390_c0), EC 4.2.1.0
   7-methyl-3-hydroxy-octanoyl-ACP → H2O + 7-methyl-trans-oct-2-enoyl-ACP  (cytosol_0)
   Genes: unknown gene

168. 7-methyl-trans-oct-2-enoyl-ACP:NAD+ oxidoreductase (A-specific) (rxn05440_c0), EC 1.3.1.0
   NADH + H+ + 7-methyl-trans-oct-2-enoyl-ACP → NAD + 7-methyl-octanoyl-ACP  (cytosol_0)
   Genes: kb|g.3574.peg.2003

169. 12-methyl-tridecanoyl-ACP:malonyl-[acyl-carrier-protein] C-acyltransferase (decarboxylating) (rxn05429_c0), EC 2.3.1.0
   H+ + Malonyl-acyl-carrierprotein- + 12-methyl-tridecanoyl-ACP → CO2 + ACP + 14-methyl-3-oxo-pentadecanoyl-ACP  (cytosol_0)
   Genes: (kb|g.3574.peg.2288) and ((kb|g.3574.peg.246) or (kb|g.3574.peg.2592))

170. 14-methyl-3-oxo-pentadecanoyl-ACP:NADP+ oxidoreductase (rxn05430_c0), EC 1.1.1.0
   NADPH + H+ + 14-methyl-3-oxo-pentadecanoyl-ACP ⇌ NADP + 14-methyl-3-hydroxy-pentadecanoyl-ACP  (cytosol_0)
   Genes: kb|g.3574.peg.2491

171. 4-methyl-3-oxo-hexanoyl-ACP:NADP+ oxidoreductase (rxn05360_c0), EC 1.1.1.0
   NADPH + H+ + 4-methyl-3-oxo-hexanoyl-ACP ⇌ NADP + 4-methyl-3-hydroxy-hexanoyl-ACP  (cytosol_0)
   Genes: kb|g.3574.peg.2491

172. 4-methyl-3-hydroxy-hexanoyl-ACP hydro-lyase (rxn05361_c0), EC 4.2.1.0
   4-methyl-3-hydroxy-hexanoyl-ACP → H2O + 4-methyl-trans-hex-2-enoyl-ACP  (cytosol_0)
   Genes: unknown gene

173. 4-methyl-trans-hex-2-enoyl-ACP:NAD+ oxidoreductase (A-specific) (rxn05433_c0), EC 1.3.1.0
   NADH + H+ + 4-methyl-trans-hex-2-enoyl-ACP → NAD + 4-methyl-hexanoyl-ACP  (cytosol_0)
   Genes: kb|g.3574.peg.2003

174. 5-methyl-3-oxo-hexanoyl-ACP:NADP+ oxidoreductase (rxn05385_c0), EC 1.1.1.0
   NADPH + H+ + 5-methyl-3-oxo-hexanoyl-ACP ⇌ NADP + 5-methyl-3-hydroxy-hexanoyl-ACP  (cytosol_0)
   Genes: kb|g.3574.peg.2491

175. 5-methyl-3-hydroxy-hexanoyl-ACP hydro-lyase (rxn05386_c0), EC 4.2.1.0
   5-methyl-3-hydroxy-hexanoyl-ACP → H2O + 5-methyl-trans-hex-2-enoyl-ACP  (cytosol_0)
   Genes: unknown gene

176. 5-methyl-trans-hex-2-enoyl-ACP:NAD+ oxidoreductase (A-specific) (rxn05439_c0), EC 1.3.1.0
   NADH + H+ + 5-methyl-trans-hex-2-enoyl-ACP → NAD + 5-methyl-hexanoyl-ACP  (cytosol_0)
   Genes: kb|g.3574.peg.2003

177. glycerol-3-phosphate acyltransferase (C16:0) (rxn08549_c0), EC 2.3.1.15
   Glycerol-3-phosphate + Palmitoyl-ACP → ACP + 1-hexadecanoyl-sn-glycerol 3-phosphate  (cytosol_0)
   Genes: (kb|g.3574.peg.1153) and (kb|g.3574.peg.2207)

178. palmitoyl-1-acylglycerol-3-phosphate O-acyltransferase (rxn10211_c0), EC 2.3.1.51
   Palmitoyl-CoA + 1-hexadecanoyl-sn-glycerol 3-phosphate → CoA + 1,2-dihexadecanoyl-sn-glycerol 3-phosphate  (cytosol_0)
   Genes: kb|g.3574.peg.2763

179. diacylglycerol kinase (n-C16:0) (rxn08297_c0), EC 2.7.1.107
   ATP + 1,2-Diacyl-sn-glycerol dihexadecanoyl ⇌ ADP + 1,2-dihexadecanoyl-sn-glycerol 3-phosphate  (cytosol_0)
   Genes: kb|g.3574.peg.1358

180. CDP-diacylglycerol synthetase (n-C16:0) (rxn08309_c0), EC 2.7.7.41
   CTP + 1,2-dihexadecanoyl-sn-glycerol 3-phosphate ⇌ PPi + CDP-1,2-dihexadecanoylglycerol  (cytosol_0)
   Genes: kb|g.3574.peg.2177

181. Phosphatidylserine syntase (n-C16:0) (rxn09208_c0), EC 2.7.8.8
   L-Serine + CDP-1,2-dihexadecanoylglycerol → CMP + H+ + phosphatidylserine dihexadecanoyl  (cytosol_0)
   Genes: kb|g.3574.peg.1829

182. Phosphatidylserine decarboxylase (n-C16:0) (rxn09200_c0), EC 4.1.1.65
   2 H+ + phosphatidylserine dihexadecanoyl ⇌ CO2 + phosphatidylethanolamine dihexadecanoyl  (cytosol_0)
   Genes: kb|g.3574.peg.536

183. Phosphatidylglycerol synthase (n-C16:0) (rxn09111_c0), EC 2.7.8.5
   Glycerol-3-phosphate + CDP-1,2-dihexadecanoylglycerol ⇌ CMP + Phosphatidylglycerophosphate dihexadecanoyl  (cytosol_0)
   Genes: kb|g.3574.peg.2499

184. phosphatidylglycerol phosphate phosphatase (n-C16:0) (rxn09104_c0), EC 3.1.3.27
   H2O + Phosphatidylglycerophosphate dihexadecanoyl → Phosphate + H+ + Phosphatidylglycerol dihexadecanoyl  (cytosol_0)
   Genes: kb|g.3574.peg.2781

185. 1-hexadecanoyl-sn-glycerol 3-phosphate O-acyltransferase (n-C16:0) (rxn08086_c0), EC 2.3.1.51
   Palmitoyl-ACP + 1-hexadecanoyl-sn-glycerol 3-phosphate → ACP + 1,2-dihexadecanoyl-sn-glycerol 3-phosphate  (cytosol_0)
   Genes: kb|g.3574.peg.2763

186. glycerol-3-phosphate acyltransferase (C18:0) (rxn08551_c0), EC 2.3.1.15
   Glycerol-3-phosphate + Octadecanoyl-ACP → ACP + 1-octadecanoyl-sn-glycerol 3-phosphate  (cytosol_0)
   Genes: (kb|g.3574.peg.1153) and (kb|g.3574.peg.2207)

187. 1-octadecanoyl-sn-glycerol 3-phosphate O-acyltransferase (n-C18:0) (rxn08088_c0), EC 2.3.1.51
   Octadecanoyl-ACP + 1-octadecanoyl-sn-glycerol 3-phosphate → ACP + 1,2-dioctadecanoyl-sn-glycerol 3-phosphate  (cytosol_0)
   Genes: kb|g.3574.peg.2763

188. Phosphatidylglycerol synthase (n-C18:1) (rxn09114_c0), EC 2.7.8.5
   Glycerol-3-phosphate + CDP-1,2-dioctadec-11-enoylglycerol ⇌ CMP + Phosphatidylglycerophosphate dioctadec-11-enoyl  (cytosol_0)
   Genes: kb|g.3574.peg.2499

189. phosphatidylglycerol phosphate phosphatase (n-C18:1) (rxn09107_c0), EC 3.1.3.27
   H2O + Phosphatidylglycerophosphate dioctadec-11-enoyl → Phosphate + H+ + Phosphatidylglycerol dioctadec-11-enoyl  (cytosol_0)
   Genes: kb|g.3574.peg.2781

190. glycerol-3-phosphate dehydrogenase (menaquinone-8) (rxn08557_c0), EC 1.1.99.5
   Glycerol-3-phosphate + Menaquinone 8 → Glycerone-phosphate + Menaquinol 8  (cytosol_0)
   Genes: kb|g.3574.peg.3090

191. Trimethylamine N-oxide reductase (menaquinol 8) (rxn09313_c0)
   H+ + (CH3)3NO + Menaquinol 8 ⇌ H2O + (CH3)3N + Menaquinone 8  (cytosol_0)
   Genes: ((kb|g.3574.peg.1243) or (kb|g.3574.peg.3373)) and (kb|g.3574.peg.1634) and (kb|g.3574.peg.1101)

192. Trimethylamine N-oxide reductase (demethylmenaquinol 8) (rxn09315_c0)
   H+ + (CH3)3NO + 2-Demethylmenaquinol 8 ⇌ H2O + (CH3)3N + 2-Demethylmenaquinone 8  (cytosol_0)
   Genes: ((kb|g.3574.peg.1243) or (kb|g.3574.peg.3373)) and (kb|g.3574.peg.1634) and (kb|g.3574.peg.1101)

193. Glycolate oxidase (rxn08657_c0)
   Glycolate + 2-Demethylmenaquinone 8 → Glyoxalate + 2-Demethylmenaquinol 8  (cytosol_0)
   Genes: (kb|g.3574.peg.2063) and (kb|g.3574.peg.1496) and unknown gene

194. aldehyde dehydrogenase (glyoxylate, NAD) (rxn05734_c0)
   H2O + NAD + Glyoxalate ⇌ NADH + 2 H+ + Oxalate  (cytosol_0)
   Genes: kb|g.3574.peg.2879

195. Glycolate oxidase (rxn08655_c0)
   Glycolate + Ubiquinone-8 ⇌ Glyoxalate + Ubiquinol-8  (cytosol_0)
   Genes: (kb|g.3574.peg.2063) and (kb|g.3574.peg.1496) and unknown gene

196. Dimethyl sulfoxide reductase (Demethylmenaquinol 8) (rxn08356_c0)
   DMSO + 2-Demethylmenaquinol 8 ⇌ H2O + Methyl sulfide + 2-Demethylmenaquinone 8  (cytosol_0)
   Genes: ((kb|g.3574.peg.1243) or (kb|g.3574.peg.3373)) and (kb|g.3574.peg.1634) and (kb|g.3574.peg.1101)

197. Dimethyl sulfoxide reductase (Menaquinol 8) (rxn08354_c0)
   DMSO + Menaquinol 8 ⇌ H2O + Methyl sulfide + Menaquinone 8  (cytosol_0)
   Genes: ((kb|g.3574.peg.1243) or (kb|g.3574.peg.3373)) and (kb|g.3574.peg.1634) and (kb|g.3574.peg.1101)

198. fumarate reductase (rxn08527_c0), EC 1.3.99.1
   Fumarate + Menaquinol 8 ⇌ Succinate + Menaquinone 8  (cytosol_0)
   Genes: (((kb|g.3574.peg.1998) or (kb|g.3574.peg.150)) and (kb|g.3574.peg.1742)) or (kb|g.3574.peg.1742)

199. fumarate reductase (rxn08528_c0), EC 1.3.99.1
   Fumarate + 2-Demethylmenaquinol 8 ⇌ Succinate + 2-Demethylmenaquinone 8  (cytosol_0)
   Genes: (((kb|g.3574.peg.1998) or (kb|g.3574.peg.150)) and (kb|g.3574.peg.1742)) or (kb|g.3574.peg.1742)

200. NADH dehydrogenase (demethylmenaquinone-8 & 0 protons) (rxn08976_c0), EC 1.6.5.2, 1.6.5.3
   NADH + H+ + 2-Demethylmenaquinone 8 → NAD + 2-Demethylmenaquinol 8  (cytosol_0)
   Genes: (kb|g.3574.peg.1701) or (kb|g.3574.peg.446) or (kb|g.3574.peg.3193)

201. S-adenosylmethione:2-demethylmenaquinone methyltransferase (rxn10094_c0)
   S-Adenosyl-L-methionine + 2-Demethylmenaquinone 8 → S-Adenosyl-homocysteine + H+ + Menaquinone 8  (cytosol_0)
   Genes: unknown gene

202. S-adenosyl-L-methionine:cobalt-factor-II C20-methyltransferase (rxn04046_c0), EC 2.1.1.151
   S-Adenosyl-L-methionine + Cobalt-precorrin 2 ⇌ S-Adenosyl-homocysteine + H+ + Cobalt-precorrin 3  (cytosol_0)
   Genes: kb|g.3574.peg.750

203. S-adenosylmethione:2-demthylmenaquinone methyltransferase (menaquinone 7) (rxn13661_c0)
   S-Adenosyl-homocysteine + H+ + Menaquinone 7 → S-Adenosyl-L-methionine + 2dmmq7  (cytosol_0)
   Genes: unknown gene

204. Biotin synthase (rxn08180_c0), EC 2.8.1.6
   S-Adenosyl-L-methionine + S + Dethiobiotin → L-Methionine + H+ + BIOT + 5'-Deoxyadenosine  (cytosol_0)
   Genes: kb|g.3574.peg.720

205. Methyltransferase (rxn11944_c0), EC 2.1.1.-
   S-Adenosyl-L-methionine + Tetrahydropteroyltri-L-glutamate → S-Adenosyl-homocysteine + H+ + 5-Methyltetrahydropteroyltri-L-glutamate  (cytosol_0)
   Genes: kb|g.3574.peg.1176

206. DHNAOT7 (rxn05267_c0)
   NADH + CO2 + PPi + 2dmmq7 → NAD + 1-4-Dihydroxy-2-naphthoate + all-trans-Heptaprenyl diphosphate  (cytosol_0)
   Genes: unknown gene

207. trans-hexaprenyltranstransferase (rxn03891_c0), EC 2.5.1.-, 2.5.1.30
   PPi + all-trans-Heptaprenyl diphosphate → Isopentenyldiphosphate + all-trans-Hexaprenyl diphosphate  (cytosol_0)
   Genes: unknown gene

208. NADH dehydrogenase (menaquinone-8 & 0 protons) (rxn08971_c0), EC 1.6.5.3
   NADH + H+ + Menaquinone 8 → NAD + Menaquinol 8  (cytosol_0)
   Genes: (kb|g.3574.peg.1701) or (kb|g.3574.peg.446) or (kb|g.3574.peg.3193)

209. Glycolate oxidase (rxn08656_c0)
   Glycolate + Menaquinone 8 → Glyoxalate + Menaquinol 8  (cytosol_0)
   Genes: (kb|g.3574.peg.2063) and (kb|g.3574.peg.1496) and unknown gene

210. dihydroorotic acid (menaquinone-8) (rxn08336_c0), EC 1.3.3.1
   S-Dihydroorotate + Menaquinone 8 → Orotate + Menaquinol 8  (cytosol_0)
   Genes: ((kb|g.3574.peg.3438) or (kb|g.3574.peg.1145)) and (kb|g.3574.peg.1326)

211. Phosphatidylglycerol synthase (n-C14:1) (rxn09110_c0), EC 2.7.8.5
   Glycerol-3-phosphate + CDP-1,2-ditetradec-7-enoylglycerol ⇌ CMP + Phosphatidylglycerophosphate ditetradec-7-enoyl  (cytosol_0)
   Genes: kb|g.3574.peg.2499

212. phosphatidylglycerol phosphate phosphatase (n-C14:1) (rxn09103_c0), EC 3.1.3.27
   H2O + Phosphatidylglycerophosphate ditetradec-7-enoyl → Phosphate + H+ + Phosphatidylglycerol ditetradec-7-enoyl  (cytosol_0)
   Genes: kb|g.3574.peg.2781

213. glycerol-3-phosphate acyltransferase (C18:1) (rxn08552_c0), EC 2.3.1.15
   Glycerol-3-phosphate + Octadecenoyl-ACP → ACP + 1-octadec-11-enoyl-sn-glycerol 3-phosphate  (cytosol_0)
   Genes: (kb|g.3574.peg.1153) and (kb|g.3574.peg.2207)

214. 1-octadec-7-enoyl-sn-glycerol 3-phosphate O-acyltransferase (n-C18:1) (rxn08089_c0), EC 2.3.1.51
   Octadecenoyl-ACP + 1-octadec-11-enoyl-sn-glycerol 3-phosphate → ACP + 1,2-dioctadec-11-enoyl-sn-glycerol 3-phosphate  (cytosol_0)
   Genes: kb|g.3574.peg.2763

215. CDP-diacylglycerol synthetase (n-C18:1) (rxn08312_c0), EC 2.7.7.41
   CTP + 1,2-dioctadec-11-enoyl-sn-glycerol 3-phosphate ⇌ PPi + CDP-1,2-dioctadec-11-enoylglycerol  (cytosol_0)
   Genes: kb|g.3574.peg.2177

216. Phosphatidylserine syntase (n-C18:1) (rxn09211_c0), EC 2.7.8.8
   L-Serine + CDP-1,2-dioctadec-11-enoylglycerol → CMP + H+ + phosphatidylserine dioctadec-11-enoyl  (cytosol_0)
   Genes: kb|g.3574.peg.1829

217. Phosphatidylserine decarboxylase (n-C18:1) (rxn09203_c0), EC 4.1.1.65
   2 H+ + phosphatidylserine dioctadec-11-enoyl ⇌ CO2 + phosphatidylethanolamine dioctadec-11-enoyl  (cytosol_0)
   Genes: kb|g.3574.peg.536

218. diacylglycerol kinase (n-C18:1) (rxn08300_c0), EC 2.7.1.107
   ATP + 1,2-Diacyl-sn-glycerol dioctadec-11-enoyl ⇌ ADP + 1,2-dioctadec-11-enoyl-sn-glycerol 3-phosphate  (cytosol_0)
   Genes: kb|g.3574.peg.1358

219. glycerol-3-phosphate acyltransferase (C14:0) (rxn08547_c0), EC 2.3.1.15
   Glycerol-3-phosphate + Myristoyl-ACP → ACP + 1-tetradecanoyl-sn-glycerol 3-phosphate  (cytosol_0)
   Genes: (kb|g.3574.peg.1153) and (kb|g.3574.peg.2207)

220. isopentadecanoyl-glycerol-3-phosphate O-acyltransferase (rxn10208_c0), EC 2.3.1.15
   Glycerol-3-phosphate + fa3coa → CoA + 1-isopentadecanoyl-sn-glycerol 3-phosphate  (cytosol_0)
   Genes: (kb|g.3574.peg.1153) and (kb|g.3574.peg.2207)

221. glycerol-3-phosphate acyltransferase (C14:1) (rxn08548_c0), EC 2.3.1.15
   Glycerol-3-phosphate + Tetradecenoyl-ACP → ACP + 1-tetradec-7-enoyl-sn-glycerol 3-phosphate  (cytosol_0)
   Genes: (kb|g.3574.peg.1153) and (kb|g.3574.peg.2207)

222. 1-tetradec-7-enoyl-sn-glycerol 3-phosphate O-acyltransferase (n-C14:1) (rxn08085_c0), EC 2.3.1.51
   Tetradecenoyl-ACP + 1-tetradec-7-enoyl-sn-glycerol 3-phosphate → ACP + 1,2-ditetradec-7-enoyl-sn-glycerol 3-phosphate  (cytosol_0)
   Genes: kb|g.3574.peg.2763

223. CDP-diacylglycerol synthetase (n-C14:1) (rxn08308_c0), EC 2.7.7.41
   CTP + 1,2-ditetradec-7-enoyl-sn-glycerol 3-phosphate ⇌ PPi + CDP-1,2-ditetradec-7-enoylglycerol  (cytosol_0)
   Genes: kb|g.3574.peg.2177

224. Phosphatidylserine syntase (n-C14:1) (rxn09207_c0), EC 2.7.8.8
   L-Serine + CDP-1,2-ditetradec-7-enoylglycerol → CMP + H+ + phosphatidylserine ditetradec-7-enoyl  (cytosol_0)
   Genes: kb|g.3574.peg.1829

225. Phosphatidylserine decarboxylase (n-C14:1) (rxn09199_c0), EC 4.1.1.65
   2 H+ + phosphatidylserine ditetradec-7-enoyl ⇌ CO2 + phosphatidylethanolamine ditetradec-7-enoyl  (cytosol_0)
   Genes: kb|g.3574.peg.536

226. diacylglycerol kinase (n-C14:1) (rxn08296_c0), EC 2.7.1.107
   ATP + 1,2-Diacyl-sn-glycerol ditetradec-7-enoyl ⇌ ADP + 1,2-ditetradec-7-enoyl-sn-glycerol 3-phosphate  (cytosol_0)
   Genes: kb|g.3574.peg.1358

227. Phosphatidylglycerol synthase (n-C16:1) (rxn09112_c0), EC 2.7.8.5
   Glycerol-3-phosphate + CDP-1,2-dihexadec-9-enoylglycerol ⇌ CMP + Phosphatidylglycerophosphate dihexadec-9-enoyl  (cytosol_0)
   Genes: kb|g.3574.peg.2499

228. phosphatidylglycerol phosphate phosphatase (n-C16:1) (rxn09105_c0), EC 3.1.3.27
   H2O + Phosphatidylglycerophosphate dihexadec-9-enoyl → Phosphate + H+ + Phosphatidylglycerol dihexadec-9-enoyl  (cytosol_0)
   Genes: kb|g.3574.peg.2781

229. palmitoyl-glycerol-3-phosphate O-acyltransferase (rxn10202_c0), EC 2.3.1.15
   Glycerol-3-phosphate + Palmitoyl-CoA → CoA + 1-hexadecanoyl-sn-glycerol 3-phosphate  (cytosol_0)
   Genes: (kb|g.3574.peg.1153) and (kb|g.3574.peg.2207)

230. glycerol-3-phosphate acyltransferase (C16:1) (rxn08550_c0), EC 2.3.1.15
   Glycerol-3-phosphate + Hexadecenoyl-ACP → ACP + 1-hexadec-9-enoyl-sn-glycerol 3-phosphate  (cytosol_0)
   Genes: (kb|g.3574.peg.1153) and (kb|g.3574.peg.2207)

231. 1-hexadec-7-enoyl-sn-glycerol 3-phosphate O-acyltransferase (n-C16:1) (rxn08087_c0), EC 2.3.1.51
   Hexadecenoyl-ACP + 1-hexadec-9-enoyl-sn-glycerol 3-phosphate → ACP + 1,2-dihexadec-9-enoyl-sn-glycerol 3-phosphate  (cytosol_0)
   Genes: kb|g.3574.peg.2763

232. diacylglycerol kinase (n-C16:1) (rxn08298_c0), EC 2.7.1.107
   ATP + 1,2-Diacyl-sn-glycerol dihexadec-9-enoyl ⇌ ADP + 1,2-dihexadec-9-enoyl-sn-glycerol 3-phosphate  (cytosol_0)
   Genes: kb|g.3574.peg.1358

233. CDP-diacylglycerol synthetase (n-C16:1) (rxn08310_c0), EC 2.7.7.41
   CTP + 1,2-dihexadec-9-enoyl-sn-glycerol 3-phosphate ⇌ PPi + CDP-1,2-dihexadec-9-enoylglycerol  (cytosol_0)
   Genes: kb|g.3574.peg.2177

234. Phosphatidylserine syntase (n-C16:1) (rxn09209_c0), EC 2.7.8.8
   L-Serine + CDP-1,2-dihexadec-9-enoylglycerol → CMP + H+ + phosphatidylserine dihexadec-9-enoyl  (cytosol_0)
   Genes: kb|g.3574.peg.1829

235. Phosphatidylserine decarboxylase (n-C16:1) (rxn09201_c0), EC 4.1.1.65
   2 H+ + phosphatidylserine dihexadec-9-enoyl ⇌ CO2 + phosphatidylethanolamine dihexadec-9enoyl  (cytosol_0)
   Genes: kb|g.3574.peg.536

236. Lysophospholipase L2 (2-acylglycerophosphotidate, n-C18:0) (rxn08822_c0), EC 3.1.1.5
   H+ + Glycerol-3-phosphate + ocdca → H2O + 2-octadecanoyl-sn-glycerol 3-phosphate  (cytosol_0)
   Genes: unknown gene

237. Phospholipase A1 (phosphatidate, n-C18:0) (periplasm) (rxn09128_c0), EC 3.1.1.32
   H+ + ocdca + 2-octadecanoyl-sn-glycerol 3-phosphate → H2O + 1,2-dioctadecanoyl-sn-glycerol 3-phosphate  (cytosol_0)
   Genes: unknown gene

238. 4-methyl-3-oxo-pentanoyl-ACP:NADP+ oxidoreductase (rxn05410_c0), EC 1.1.1.0
   NADPH + H+ + 4-methyl-3-oxo-pentanoyl-ACP ⇌ NADP + 4-methyl-3-hydroxy-pentanoyl-ACP  (cytosol_0)
   Genes: kb|g.3574.peg.2491

239. 12-methyl-3-oxo-tridecanoyl-ACP:NADP+ oxidoreductase (rxn05426_c0), EC 1.1.1.0
   NADPH + H+ + 12-methyl-3-oxo-tridecanoyl-ACP ⇌ NADP + 12-methyl-3-hydroxy-tridecanoyl-ACP  (cytosol_0)
   Genes: kb|g.3574.peg.2491

240. D-Glucose-6-phosphate ketol-isomerase (rxn00558_c0), EC 5.3.1.9
   D-glucose-6-phosphate ⇌ D-fructose-6-phosphate  (cytosol_0)
   Genes: kb|g.3574.peg.1094

241. D-Mannose-6-phosphate ketol-isomerase (rxn00559_c0), EC 5.3.1.8
   D-mannose-6-phosphate ⇌ D-fructose-6-phosphate  (cytosol_0)
   Genes: kb|g.3574.peg.2068

242. NAD kinase (dTTP) (rxn10060_c0), EC 2.7.1.23
   NAD + TTP ⇌ NADP + dTDP  (cytosol_0)
   Genes: kb|g.3574.peg.3048

243. FACOAL150(ISO) (rxn05249_c0), EC 6.2.1.3
   ATP + CoA + H+ + fa3 → PPi + AMP + fa3coa  (cytosol_0)
   Genes: (kb|g.3574.peg.1372) or (kb|g.3574.peg.1844) or (kb|g.3574.peg.1656)

244. Undecaprenyl-diphospho-N-acetylmuramoyl-(N-acetylglucosamine)- (rxn03409_c0), EC 6.3.1.2
   ATP + NH3 + Undecaprenyl-diphospho-N-acetylmuramoyl--N-acetylglucosamine-L-ala-D-glu-meso-2-6-diaminopimeloyl-D-ala-D-ala → ADP + Phosphate + H+ + Undecaprenyl-diphospho-N-acetylmuramoyl-(N-acetylglucosamine)-L-alanyl-D-glutaminyl-meso-2,6-diaminopimeloyl-D-alanyl-D-alanine  (cytosol_0)
   Genes: kb|g.3574.peg.1783

245. Protein biosynthesis (rxn13782_c0)
   → Protein biosynthesis  (cytosol_0)
   Genes: (kb|g.3574.peg.2276) and (kb|g.3574.peg.3153) and (kb|g.3574.peg.742) and (kb|g.3574.peg.3459) and (kb|g.3574.peg.3043) and (kb|g.3574.peg.840) and (kb|g.3574.peg.2084) and (kb|g.3574.peg.3112) and (kb|g.3574.peg.3189) and (kb|g.3574.peg.3069) and (kb|g.3574.peg.518) and (kb|g.3574.peg.1711) and (kb|g.3574.peg.47) and (kb|g.3574.peg.1976) and (kb|g.3574.peg.436) and (kb|g.3574.peg.328) and (kb|g.3574.peg.3403) and (kb|g.3574.peg.3205) and (kb|g.3574.peg.2595) and (kb|g.3574.peg.2098) and (kb|g.3574.peg.2689) and (kb|g.3574.peg.330) and (kb|g.3574.peg.848) and (kb|g.3574.peg.2006) and (kb|g.3574.peg.2) and unknown gene and (kb|g.3574.peg.128) and (kb|g.3574.peg.1848) and (kb|g.3574.peg.1651) and (kb|g.3574.peg.828) and unknown gene and (kb|g.3574.peg.3236) and (kb|g.3574.peg.160) and (kb|g.3574.peg.96) and (kb|g.3574.peg.2322) and (kb|g.3574.peg.622) and (kb|g.3574.peg.164) and (kb|g.3574.peg.2021) and (kb|g.3574.peg.1263) and (kb|g.3574.peg.351) and (kb|g.3574.peg.3421) and unknown gene and (kb|g.3574.peg.2986) and (kb|g.3574.peg.919) and (kb|g.3574.peg.3384) and (kb|g.3574.peg.3415) and (kb|g.3574.peg.1669) and (kb|g.3574.peg.3361) and (kb|g.3574.peg.3025) and (kb|g.3574.peg.3195) and (kb|g.3574.peg.3386) and (kb|g.3574.peg.3339) and (kb|g.3574.peg.3299) and (kb|g.3574.peg.653) and (kb|g.3574.peg.1447) and (kb|g.3574.peg.3186) and (kb|g.3574.peg.451) and (kb|g.3574.peg.2744) and (kb|g.3574.peg.2915) and (kb|g.3574.peg.394) and (kb|g.3574.peg.3202) and (kb|g.3574.peg.1832) and (kb|g.3574.peg.3366) and (kb|g.3574.peg.3269) and (kb|g.3574.peg.2411) and (kb|g.3574.peg.2626) and (kb|g.3574.peg.668) and (kb|g.3574.peg.166) and (kb|g.3574.peg.171) and (kb|g.3574.peg.3157) and (kb|g.3574.peg.3470) and (kb|g.3574.peg.2404) and (kb|g.3574.peg.4) and (kb|g.3574.peg.126) and (kb|g.3574.peg.2279) and (kb|g.3574.peg.274) and (kb|g.3574.peg.389)

246. trans-Octodec-2-enoyl-ACP:NAD+ oxidoreductase (A-specific) (rxn05464_c0), EC 1.3.1.0
   NADH + H+ + trans-Octodec-2-enoyl-ACP → NAD + Octodecanoyl-ACP  (cytosol_0)
   Genes: kb|g.3574.peg.2003

247. DNA replication (rxn13783_c0)
   → DNA replication  (cytosol_0)
   Genes: (kb|g.3574.peg.1404) and (kb|g.3574.peg.1284) and (kb|g.3574.peg.2227) and unknown genes and (kb|g.3574.peg.841) and unknown genes and (kb|g.3574.peg.3341) and unknown gene and (kb|g.3574.peg.1849) and unknown genes and (kb|g.3574.peg.1995) and ((kb|g.3574.peg.1590) or (kb|g.3574.peg.1992)) and (kb|g.3574.peg.1229) and unknown gene and (kb|g.3574.peg.1855) and (kb|g.3574.peg.3296) and unknown genes

248. Adenosine 3',5'-bisphosphate 3'(2')-phosphohydrolase (rxn00137_c0), EC 3.1.3.7
   H2O + Adenosine 3-5-bisphosphate → Phosphate + AMP + H+  (cytosol_0)
   Genes: kb|g.3574.peg.1665

249. succinate dehyrdogenase (rxn10126_c0)
   FADH2 + Ubiquinone-8 → FAD + Ubiquinol-8  (cytosol_0)
   Genes: ((kb|g.3574.peg.1998) or (kb|g.3574.peg.150)) and (kb|g.3574.peg.1742)

250. NADPH:protein-disulfide oxidoreductase (rxn06526_c0), EC 1.8.1.8
   NADP + Protein dithiol ⇌ NADPH + H+ + Protein disulfide  (cytosol_0)
   Genes: kb|g.3574.peg.2788

251. 2-Acetolactate methylmutase (rxn02187_c0), EC 5.4.99.3
   ALCTT ⇌ 2-Oxo-3-hydroxyisovalerate  (cytosol_0)
   Genes: kb|g.3574.peg.517

252. FACOAL160(ISO) (rxn05250_c0), EC 6.2.1.3
   ATP + CoA + H+ + fa6 → PPi + AMP + fa6coa  (cytosol_0)
   Genes: (kb|g.3574.peg.1372) or (kb|g.3574.peg.1844) or (kb|g.3574.peg.1656)

253. Dihydrolipoamide:NAD+ oxidoreductase (rxn01241_c0), EC 1.8.1.4
   NAD + Dihydrolipoamide ⇌ NADH + H+ + Lipoamide  (cytosol_0)
   Genes: (kb|g.3574.peg.3056) or (kb|g.3574.peg.1986)

254. Sulfate adenyltransferase (rxn09240_c0)
   H2O + ATP + GTP + Sulfate ⇌ Phosphate + PPi + GDP + APS  (cytosol_0)
   Genes: unknown gene and (kb|g.3574.peg.1210)

255. RNA transcription (rxn13784_c0)
   → RNA transcription  (cytosol_0)
   Genes: unknown gene and (kb|g.3574.peg.2230) and (kb|g.3574.peg.3248) and unknown gene and (kb|g.3574.peg.613) and unknown gene and (kb|g.3574.peg.3055) and (kb|g.3574.peg.2610) and (kb|g.3574.peg.82) and (kb|g.3574.peg.1367) and (kb|g.3574.peg.996) and (kb|g.3574.peg.3208) and (kb|g.3574.peg.1713)

256. Amylomaltase (maltohexaose) (rxn08129_c0), EC 2.4.1.25
   Maltose + Maltohexaose ⇌ D-Glucose + Maltoheptaose  (cytosol_0)
   Genes: kb|g.3574.peg.891

257. 12-methyl-trans-tridec-2-enoyl-ACP:NAD+ oxidoreductase (A-specific) (rxn05449_c0), EC 1.3.1.0
   NADH + H+ + 12-methyl-trans-tridec-2-enoyl-ACP → NAD + 12-methyl-tridecanoyl-ACP  (cytosol_0)
   Genes: kb|g.3574.peg.2003

258. FACOAL170(ISO) (rxn05252_c0), EC 6.2.1.3
   ATP + CoA + H+ + fa11 → PPi + AMP + fa11coa  (cytosol_0)
   Genes: (kb|g.3574.peg.1372) or (kb|g.3574.peg.1844) or (kb|g.3574.peg.1656)

259. citrate hydro-lyase (rxn00973_c0), EC 4.2.1.3
   Citrate ⇌ Isocitrate  (cytosol_0)
   Genes: unknown genes and (kb|g.3574.peg.2519)

260. Cystathionine L-homocysteine-lyase (deaminating) (rxn00950_c0), EC 4.4.1.8
   H2O + Cystathionine → NH3 + Pyruvate + Homocysteine  (cytosol_0)
   Genes: kb|g.3574.peg.1934

261. rxn05938 (rxn05938_c0), EC 1.2.7.1
   CO2 + Acetyl-CoA + H+ + Reducedferredoxin ⇌ CoA + Pyruvate + Oxidizedferredoxin  (cytosol_0)
   Genes: kb|g.3574.peg.1813

262. 2-Acetolactate pyruvate-lyase (carboxylating) (rxn02185_c0), EC 2.2.1.6
   TPP + ALCTT ⇌ Pyruvate + 2-Hydroxyethyl-ThPP  (cytosol_0)
   Genes: ((kb|g.3574.peg.1305) or (kb|g.3574.peg.437)) and ((kb|g.3574.peg.1733) or (kb|g.3574.peg.2197) or (kb|g.3574.peg.331))

263. (S)-2-Aceto-2-hydroxybutanoate pyruvate-lyase (carboxylating) (rxn03194_c0), EC 2.2.1.6
   2-Oxobutyrate + 2-Hydroxyethyl-ThPP ⇌ TPP + 2-Aceto-2-hydroxybutanoate  (cytosol_0)
   Genes: ((kb|g.3574.peg.1305) or (kb|g.3574.peg.437)) and ((kb|g.3574.peg.1733) or (kb|g.3574.peg.2197) or (kb|g.3574.peg.331))

264. 2-oxoglutarate synthase (rev) (rxn05939_c0), EC 1.2.7.3
   CO2 + H+ + Succinyl-CoA + Reducedferredoxin ⇌ CoA + 2-Oxoglutarate + Oxidizedferredoxin  (cytosol_0)
   Genes: ((kb|g.3574.peg.1364) or (kb|g.3574.peg.3274)) or ((kb|g.3574.peg.3180) or (kb|g.3574.peg.1103) or (kb|g.3574.peg.1310)) or ((kb|g.3574.peg.1674) or (kb|g.3574.peg.1242) or (kb|g.3574.peg.3439)) or ((kb|g.3574.peg.1862) or (kb|g.3574.peg.3348))

265. 4-methyl-trans-pent-2-enoyl-ACP:NAD+ oxidoreductase (A-specific) (rxn05445_c0), EC 1.3.1.0
   NADH + H+ + 4-methyl-trans-pent-2-enoyl-ACP → NAD + 4-methyl-pentanoyl-ACP  (cytosol_0)
   Genes: kb|g.3574.peg.2003

266. FACOAL140(ISO) (rxn05247_c0), EC 6.2.1.3
   ATP + CoA + H+ + fa1 → PPi + AMP + fa1coa  (cytosol_0)
   Genes: (kb|g.3574.peg.1372) or (kb|g.3574.peg.1844) or (kb|g.3574.peg.1656)

267. 6-methyl-trans-hept-2-enoyl-ACP:NAD+ oxidoreductase (A-specific) (rxn05446_c0), EC 1.3.1.0
   NADH + H+ + 6-methyl-trans-hept-2-enoyl-ACP → NAD + 6-methyl-heptanoyl-ACP  (cytosol_0)
   Genes: kb|g.3574.peg.2003

268. MECDPDH (rxn05293_c0)
   NADH + H+ + 2-C-methyl-D-erythritol2-4-cyclodiphosphate → H2O + NAD + 1-Hydroxy-2-methyl-2-butenyl 4-diphosphate  (cytosol_0)
   Genes: kb|g.3574.peg.718

269. guanylate kinase (GMP:dATP) (rxn09562_c0)
   dATP + GMP ⇌ GDP + dADP  (cytosol_0)
   Genes: kb|g.3574.peg.305

270. FACOAL150(anteiso) (rxn05248_c0), EC 6.2.1.3
   ATP + CoA + H+ + fa4 → PPi + AMP + fa4coa  (cytosol_0)
   Genes: (kb|g.3574.peg.1372) or (kb|g.3574.peg.1844) or (kb|g.3574.peg.1656)

271. adenylate kinase (Inorganic triphosphate) (rxn10052_c0)
   AMP + H+ + Triphosphate ⇌ ADP + PPi  (cytosol_0)
   Genes: kb|g.3574.peg.2283

272. FACOAL170(anteiso) (rxn05251_c0), EC 6.2.1.3
   ATP + CoA + H+ + fa12 → PPi + AMP + fa12coa  (cytosol_0)
   Genes: (kb|g.3574.peg.1372) or (kb|g.3574.peg.1844) or (kb|g.3574.peg.1656)

273. Undecaprenyl-diphospho-N-acetylmuramoyl-(N-acetylglucosamine)- (rxn03406_c0), EC 6.3.1.2
   ATP + NH3 + Undecaprenyl-diphospho-N-acetylmuramoyl-(N-acetylglucosamine)-L-alanyl-D-glutamyl-L-lysyl-D-alanyl-D-alanine → ADP + Phosphate + H+ + Undecaprenyl-diphospho-N-acetylmuramoyl-(N-acetylglucosamine)-L-alanyl-D-glutaminyl-L-lysyl-D-alanyl-D-alanine  (cytosol_0)
   Genes: kb|g.3574.peg.1783

274. aldehyde dehydrogenase (aminoacetaldehyde, NAD) (rxn05735_c0)
   H2O + NAD + Aminoacetaldehyde → NADH + Glycine + 2 H+  (cytosol_0)
   Genes: kb|g.3574.peg.2879

275. aminopeptidase (rxn12638_c0)
   H2O + gly-pro-L → Glycine + H+ + L-Proline  (cytosol_0)
   Genes: (kb|g.3574.peg.1068) or (kb|g.3574.peg.387) or (kb|g.3574.peg.399)

276. aminopeptidase (rxn12643_c0), EC 3.4.13.18
   H2O + Ala-Leu → L-Alanine + L-Leucine  (cytosol_0)
   Genes: (kb|g.3574.peg.1068) or (kb|g.3574.peg.387) or (kb|g.3574.peg.399)

277. 8-methyl-trans-non-2-enoyl-ACP:NAD+ oxidoreductase (A-specific) (rxn05447_c0), EC 1.3.1.0
   NADH + H+ + 8-methyl-trans-non-2-enoyl-ACP → NAD + 8-methyl-nonanoyl-ACP  (cytosol_0)
   Genes: kb|g.3574.peg.2003

278. fatty-acid--CoA ligase (octadecenoate) (rxn09448_c0)
   ATP + CoA + H+ + octadecenoate → PPi + AMP + Octadecenoyl-CoA  (cytosol_0)
   Genes: (kb|g.3574.peg.1372) or (kb|g.3574.peg.1844) or (kb|g.3574.peg.1656)

279. Fatty acid oxidation (double bond on odd num. carbon), peroxisomal (rxn09467_c0)
   8 H2O + 8 NAD + 7 O2 + 8 CoA + Octadecenoyl-CoA → 8 NADH + 9 Acetyl-CoA + 7 H2O2 + 8 H+  (cytosol_0)
   Genes: unknown gene

280. Acetyl-CoA:carbon-dioxide ligase (ADP-forming) (rxn06673_c0), EC 6.4.1.2
   Acetyl-CoA + Carboxybiotin-carboxyl-carrier protein → Malonyl-CoA + Holo-[carboxylase]  (cytosol_0)
   Genes: (kb|g.3574.peg.3276) and (kb|g.3574.peg.3276)

281. biotin-carboxyl-carrier-protein:carbon-dioxide ligase (ADP-forming) (rxn06672_c0), EC 6.3.4.14
   ATP + H2CO3 + Holo-[carboxylase] ⇌ ADP + Phosphate + H+ + Carboxybiotin-carboxyl-carrier protein  (cytosol_0)
   Genes: unknown gene and (kb|g.3574.peg.3226) and (kb|g.3574.peg.515) and unknown gene

282. 14-methyl-trans-pentadec-2-enoyl-ACP:NAD+ oxidoreductase (A-specific) (rxn05450_c0), EC 1.3.1.0
   NADH + H+ + 14-methyl-trans-pentadec-2-enoyl-ACP → NAD + 14-methyl-pentadecanoyl-ACP  (cytosol_0)
   Genes: kb|g.3574.peg.2003

283. fatty-acid--CoA ligase (hexadecenoate), peroxisomal (rxn09450_c0)
   ATP + CoA + H+ + hexadecenoate → PPi + AMP + Hexadecenoyl-CoA  (cytosol_0)
   Genes: (kb|g.3574.peg.1372) or (kb|g.3574.peg.1844) or (kb|g.3574.peg.1656)

284. Ferrocytochrome-c:oxygen oxidoreductase (rxn00058_c0), EC 1.7.2.1, 1.9.3.1
   O2 + 4 H+ + 4 Cytochrome c2+ ⇌ 2 H2O + 4 Cytochrome c3+  (cytosol_0)
   Genes: (kb|g.3574.peg.2621) or (kb|g.3574.peg.2900) or (kb|g.3574.peg.2720) or (kb|g.3574.peg.2979)

285. rxn04132 (rxn04132_c0)
   H2O + 5-Hydroxyisourate → CO2 + (R)-Allantoin  (cytosol_0)
   Genes: unknown gene

286. rxn04133 (rxn04133_c0)
   H2O + 5-Hydroxyisourate → CO2 + Allantoin  (cytosol_0)
   Genes: unknown gene

287. (E)-nonaprenyl-diphosphate:isopentenyl-diphosphatenonaprenyltranstransferase (rxn14012_c0), EC 2.5.1.-
   PPi + all trans Decaprenyl diphosphate → Isopentenyldiphosphate + Solanesyl diphosphate  (cytosol_0)
   Genes: unknown gene

288. (E)-octaprenyl-diphosphate:isopentenyl-diphosphate (rxn05028_c0), EC 2.5.1.-, 2.5.1.84, 2.5.1.85
   PPi + Solanesyl diphosphate → Isopentenyldiphosphate + Farnesylfarnesylgeraniol  (cytosol_0)
   Genes: unknown gene

289. Squalene epoxidase, endoplasmic reticular (NAD) (rxn13399_c0)
   H2O + NAD + Squalene 2,3-oxide → NADH + O2 + H+ + Supraene  (cytosol_0)
   Genes: unknown gene

290. Precorrin 3A + Oxygen <=> Precorrin 3B (rxn11545_c0)
   Precorrin 3B → 0.5 O2 + Precorrin 3A  (cytosol_0)
   Genes: unknown gene

291. 2-octaprenyl-6-methoxyphenol hydroxylase (rxn12224_c0)
   O2 + 2-Octaprenyl-6-methoxyphenol → H2O + 2-Octaprenyl-6-methoxy-1,4-benzoquinone  (cytosol_0)
   Genes: unknown gene

292. Lysophospholipase L1 (2-acylglycerophosphoglycerol, n-C18:0) (periplasm) (rxn08815_c0), EC 3.1.1.5
   H+ + ocdca + Glycerophosphoglycerol → H2O + 1-Acyl-sn-glycero-3-phosphoglycerol octadecanoyl  (cytosol_0)
   Genes: unknown gene

293. Phospholipase A2 (phosphatidylglycerol, n-C18:0) (periplasm) (rxn09163_c0), EC 3.1.1.4
   H+ + ocdca + 1-Acyl-sn-glycero-3-phosphoglycerol octadecanoyl → H2O + Phosphatidylglycerol dioctadecanoyl  (cytosol_0)
   Genes: unknown gene

294. cob(II)yrinic acid a,c-diamide reductase (rxn10482_c0)
   NAD + H+ + 2 Cob(I)yrinate diamide → NADH + 2 Cob(II)yrinate diamide  (cytosol_0)
   Genes: unknown gene

295. 2-octaprenylphenol hydroxylase (rxn12225_c0)
   O2 + 2 2-Octaprenylphenol → 2 2-Octaprenyl-6-hydroxyphenol  (cytosol_0)
   Genes: unknown gene

296. LPS heptose kinase I (LPS core synthesis) (rxn08708_c0)
   ATP + heptosyl-heptosyl-kdo2-lipidA → ADP + phospho-heptosyl-heptosyl-kdo2-lipidA  (cytosol_0)
   Genes: unknown gene

297. heptosyltransferase III (LPS core synthesis) (rxn08712_c0)
   ADP-L-glycero-D-manno-heptose + phospho-heptosyl-heptosyl-kdo2-lipidA ⇌ ADP + heptosyl-phospho-heptosyl-heptosyl-kdo2-lipidA  (cytosol_0)
   Genes: kb|g.3574.peg.2471

298. LPS heptose kinase II (LPS core synthesis) (rxn08709_c0)
   ATP + heptosyl-phospho-heptosyl-heptosyl-kdo2-lipidA → ADP + phospho-heptosyl-phospho-heptosyl-heptosyl-kdo2-lipidA  (cytosol_0)
   Genes: unknown gene

299. 3-deoxy-D-manno-octulosonic acid transferase III (LPS core biosynthesis) (rxn08954_c0)
   CMP-KDO + phospho-heptosyl-phospho-heptosyl-heptosyl-kdo2-lipidA → CMP + kdo-phospho-heptosyl-phospho-heptosyl-heptosyl-kdo2-lipidA  (cytosol_0)
   Genes: unknown gene

300. rhamnosyltransferase I (LPS core biosynthesis) (rxn09225_c0)
   dTDP-rhamnose + kdo-phospho-heptosyl-phospho-heptosyl-heptosyl-kdo2-lipidA → dTDP + inner core oligosaccharide lipid A  (cytosol_0)
   Genes: unknown gene

301. glucosyltransferase I (LPS core synthesis) (rxn08618_c0)
   UDP-glucose + inner core oligosaccharide lipid A → UDP + glucosyl-inner core oligosaccharide lipid A  (cytosol_0)
   Genes: unknown gene

302. galactosyltransferase I (LPS core synthesis) (rxn08583_c0)
   UDP-glucose + glucosyl-inner core oligosaccharide lipid A → UDP + galactosyl-glucosyl-inner core oligosaccharide lipid A  (cytosol_0)
   Genes: unknown gene

303. glucosyltransferase II (LPS core synthesis) (rxn08619_c0)
   UDP-glucose + galactosyl-glucosyl-inner core oligosaccharide lipid A → UDP + glucosyl-galactosyl-glucosyl-inner core oligosaccharide lipid A  (cytosol_0)
   Genes: unknown gene

304. glucosyltransferase III (LPS core synthesis) (rxn08620_c0)
   UDP-glucose + glucosyl-galactosyl-glucosyl-inner core oligosaccharide lipid A → UDP + glucosyl-glucosyl-galactosyl-glucosyl-inner core oligosaccharide lipid A  (cytosol_0)
   Genes: unknown gene

305. heptosyltransferase IV (LPS core synthesis) (rxn08713_c0)
   ADP-L-glycero-D-manno-heptose + glucosyl-glucosyl-galactosyl-glucosyl-inner core oligosaccharide lipid A → ADP + core oligosaccharide lipid A  (cytosol_0)
   Genes: unknown gene

306. KAS8 (rxn05291_c0)
   6 H2O + 14 NADP + 8 CoA + 7 CO2 + Palmitate → 14 NADPH + Acetyl-CoA + 20 H+ + 7 Malonyl-CoA  (cytosol_0)
   Genes: unknown gene

307. 4-amino-5-hydroxymethyl-2-methylpyrimidine synthetase (rxn09997_c0)
   0.5 O2 + Phosphate + 2 H+ + Glycolaldehyde + Toxopyrimidine → H2O + AIR  (cytosol_0)
   Genes: unknown gene

308. cysteine synthase (Thiosulfate) (rxn05733_c0), EC 2.5.1.47, 2.5.1.49
   H2S2O3 + O-Acetyl-L-serine + trdrd → Acetate + Sulfite + L-Cysteine + trdox  (cytosol_0)
   Genes: kb|g.3574.peg.2482

309. peptide-methionine:thioredoxin-disulfide S-oxidoreductase (rxn07438_c0), EC 1.8.4.12
   H2O + trdox + Peptide-L-methionine ⇌ trdrd + Peptide-L-methionine (R)-S-oxide  (cytosol_0)
   Genes: kb|g.3574.peg.162

310. hydrogen peroxide reductase (thioredoxin) (rxn09296_c0), EC 1.11.1.-
   H2O2 + trdrd → 2 H2O + trdox  (cytosol_0)
   Genes: kb|g.3574.peg.2202

311. glycogen synthase (ADPGlc) (rxn08615_c0), EC 2.4.1.21
   ADPglucose + glycogen(n-1) ⇌ ADP + Glycogen  (cytosol_0)
   Genes: kb|g.3574.peg.3392

312. cpd00155 phosphorylase (rxn05740_c0)
   Phosphate + H+ + Glycogen ⇌ Glucose-1-phosphate + glycogen(n-1)  (cytosol_0)
   Genes: kb|g.3574.peg.2625

313. Inositol-pentakisphosphate 2-kinase (rxn13012_c0)
   6 ADP + Phytate → 6 ATP + L-Inositol  (cytosol_0)
   Genes: unknown gene

314. Phytase (periplasm) (rxn09119_c0)
   6 Phosphate + 6 H+ + L-Inositol → 6 H2O + Phytate  (cytosol_0)
   Genes: unknown gene